One subsystem of Skeletal Muscle ['T3(81363)'] (ACabbia/tissueModels-distance), a genome-scale metabolic model of an organism or community that the file does not name: 12 reactions and 7 genes.
The model file names no subsystems; reactions are grouped by the subsystem or pathway that their identifiers have in BiGG, VMH, KEGG or MetaCyc, so a group may be only a fragment of its pathway.

- 5(S),6(S)-epoxy-15(R)-hydroxyeicosatetraenoate + H2O <=> 15-epi-lipoxin A4 in the endoplasmic reticulum. RE1952, encoded by HGNC:3401.
- 5(S),6(S)-epoxy-15(R)-hydroxyeicosatetraenoate + H2O <=> 15-epi-lipoxin B4 in the endoplasmic reticulum. RE1956, encoded by HGNC:3401.
- 5(S),6(S)-epoxy-15(S)-hydroxy-7E,9E,11Z,13E-eicosatetraenoic acid anion + H2O <=> lipoxin B4 in the endoplasmic reticulum. RE3038, encoded by HGNC:3401.
- 5(S),6(S)-epoxy-15(S)-hydroxy-7E,9E,11Z,13E-eicosatetraenoic acid anion + H2O <=> lipoxin A4 in the endoplasmic reticulum. RE3040, encoded by HGNC:3401.
- leukotriene B4(1-) + NADP(3-) <=> 5-oxo-12(S)-hydroxy-eicosa-6E,8Z,10E,14Z-tetraenoate + H+ + NADPH(4-) in the mitochondrion. RE3470, encoded by HGNC:16985.
- 5(S)-HETE + NADP(3-) <=> 5-oxo-(6E,8Z,11Z,14Z)-eicosatetraenoic acid + H+ + NADPH(4-) in the mitochondrion. RE3476, encoded by HGNC:16985.
- leukotriene B4(1-) + NADP(3-) <=> 5-oxo-12(S)-hydroxy-eicosa-6E,8Z,10E,14Z-tetraenoate + H+ + NADPH(4-) in the peroxisome. RE3470, encoded by HGNC:16985.
- 5(S)-HETE + NADP(3-) <=> 5-oxo-(6E,8Z,11Z,14Z)-eicosatetraenoic acid + H+ + NADPH(4-) in the peroxisome. RE3476, encoded by HGNC:16985.
- (5Z,9E,14Z)-(8xi,11R,12S)-11,12-epoxy-8-hydroxyicosa-5,9,14-trienoate + H2O <=> (5Z,9E,12S,14Z)-8,11,12-trihydroxyicosa-5,9,14-trienoate in the endoplasmic reticulum. RE3519 (EC 3.3.2.7), encoded by HGNC:3401.
- (5Z,9E,14Z)-(8xi,11R,12S)-11,12-epoxy-8-hydroxyicosa-5,9,14-trienoate + glutathionate(1-) <=> hepoxilin A3-C in the mitochondrion. RE3521, encoded by HGNC:16906 or HGNC:4643 or HGNC:7061.
- (5Z,9E,14Z)-(8xi,11R,12S)-11,12-epoxy-8-hydroxyicosa-5,9,14-trienoate + glutathionate(1-) <=> hepoxilin A3-C in the endoplasmic reticulum. RE3521, encoded by HGNC:7061 or HGNC:7063 or HGNC:7064.
- (5Z,9E,14Z)-(8xi,11R,12S)-11,12-epoxy-8-hydroxyicosa-5,9,14-trienoate + glutathionate(1-) <=> hepoxilin A3-C in the peroxisome. RE3521, encoded by HGNC:16906.

Subsystem: Arachidonic acid metabolism